One subsystem of 376_genome (pavan-kumar-s/community_modelling), a genome-scale metabolic model of an organism or community that the file does not name: 51 reactions and 5 genes.

reaction | equation | compartment | EC | gene rule | PMID
L-phenylalanine ammonia-lyase (trans-cinnamate-forming) | L-Phenylalanine => NH3 + (E)-Cinnamate | cytosol | 4.3.1.23, 4.3.1.25 | NODE_10_100416_101915 or NODE_8_302866_304317 | -
Butanoate:CoA ligase (AMP-forming) | ATP + CoA + Butyrate => H+ + AMP + PPi + Butyryl-CoA | cytosol | 6.2.1.3 | NODE_8_175658_177307 | -
S-Adenosyl-L-methionine:caffeoyl-CoA 3-O-methyltransferase | S-Adenosyl-L-methionine + Caffeoyl-CoA <=> H+ + S-Adenosyl-homocysteine + Feruloyl-CoA | cytosol | 2.1.1.104 | NODE_1_30919_30299 | -
S-adenosyl-L-methionine:caffeoyl-CoA 3-O-methyltransferase | S-Adenosyl-L-methionine + 5-Hydroxyferuloyl-CoA <=> 2 H+ + S-Adenosyl-homocysteine + Sinapoyl-CoA | cytosol | 2.1.1.104 | NODE_1_30919_30299 | -
Ferulate:CoA ligase (AMP-forming) | ATP + CoA + Ferulate => H+ + AMP + PPi + Feruloyl-CoA | cytosol | 6.2.1.34 | NODE_1_91993_89945 | -
FACOAL140(ISO) | ATP + CoA + fa1 => AMP + PPi + fa1coa | cytosol | 6.2.1.3 | NODE_8_175658_177307 | -
FACOAL150(anteiso) | ATP + CoA + fa4 => AMP + PPi + fa4coa | cytosol | 6.2.1.3 | NODE_8_175658_177307 | -
FACOAL150(ISO) | ATP + CoA + fa3 => AMP + PPi + fa3coa | cytosol | 6.2.1.3 | NODE_8_175658_177307 | -
FACOAL160(ISO) | ATP + CoA + fa6 => AMP + PPi + fa6coa | cytosol | 6.2.1.3 | NODE_8_175658_177307 | -
FACOAL170(anteiso) | ATP + CoA + fa12 => AMP + PPi + fa12coa | cytosol | 6.2.1.3 | NODE_8_175658_177307 | -
FACOAL170(ISO) | ATP + CoA + fa11 => AMP + PPi + fa11coa | cytosol | 6.2.1.3 | NODE_8_175658_177307 | -
fatty-acid-CoA ligase (decanoate transport via vectoral Co-A coupling) | ATP [cytosol] + CoA [cytosol] + H+ [extracellular space] + Decanoate [extracellular space] => 2 H+ [cytosol] + AMP [cytosol] + PPi [cytosol] + Decanoyl-CoA [cytosol] | several | 6.2.1.3 | NODE_8_175658_177307 | -
decanoyl-CoA hydrolase | H2O + Decanoyl-CoA => H+ + CoA + Decanoate | cytosol | 3.1.2.2 | - | -
fatty-acid--CoA ligase (decanoate), peroxisomal | ATP + CoA + Decanoate => H+ + AMP + PPi + Decanoyl-CoA | cytosol | 6.2.1.3 | NODE_8_175658_177307 | -
fatty-acid-CoA ligase (dodecanoate transport via vectoral Co-A coupling) | ATP [cytosol] + CoA [cytosol] + H+ [extracellular space] + ddca [extracellular space] => 2 H+ [cytosol] + AMP [cytosol] + PPi [cytosol] + Lauroyl-CoA [cytosol] | several | 6.2.1.3 | NODE_8_175658_177307 | -
lauroyl-CoA hydrolase | H2O + Lauroyl-CoA => H+ + CoA + ddca | cytosol | 3.1.2.2 | - | -
acyl-coenzyme A ligase | ATP + CoA + ddca => H+ + AMP + PPi + Lauroyl-CoA | cytosol | 6.2.1.3 | NODE_8_175658_177307 | -
fatty-acid-CoA ligase (tetradecanoate transport via vectoral Co-A coupling) | ATP [cytosol] + CoA [cytosol] + H+ [extracellular space] + Myristic acid [extracellular space] => 2 H+ [cytosol] + AMP [cytosol] + PPi [cytosol] + Myristoyl-CoA [cytosol] | several | 6.2.1.3 | NODE_8_175658_177307 | -
myristoyl-CoA hydrolase | H2O + Myristoyl-CoA => H+ + CoA + Myristic acid | cytosol | 3.1.2.2 | - | -
acyl-coenzyme A ligase | ATP + CoA + Myristic acid => H+ + AMP + PPi + Myristoyl-CoA | cytosol | 6.2.1.3 | NODE_8_175658_177307 | -
fatty-acid-CoA ligase (tetradecenoate transport via vectoral Co-A coupling) | ATP [cytosol] + CoA [cytosol] + H+ [extracellular space] + tetradecenoate [extracellular space] => H+ [cytosol] + AMP [cytosol] + PPi [cytosol] + Tetradecenoyl-CoA [cytosol] | several | 6.2.1.3 | NODE_8_175658_177307 | -
fatty-acid-CoA ligase (hexadecanoate transport via vectoral Co-A coupling) | ATP [cytosol] + CoA [cytosol] + H+ [extracellular space] + Palmitate [extracellular space] => 2 H+ [cytosol] + AMP [cytosol] + PPi [cytosol] + Palmitoyl-CoA [cytosol] | several | 6.2.1.3 | NODE_8_175658_177307 | -
Palmitoyl-CoA hydrolase | H2O + Palmitoyl-CoA => H+ + CoA + Palmitate | cytosol | 3.1.2.2 | - | -
Palmitate:CoA ligase (AMP-forming) | ATP + CoA + Palmitate => H+ + AMP + PPi + Palmitoyl-CoA | cytosol | 6.2.1.3 | NODE_8_175658_177307 | -
fatty-acid-CoA ligase (hexadecenoate transport via vectoral Co-A coupling) | ATP [cytosol] + CoA [cytosol] + H+ [extracellular space] + hexadecenoate [extracellular space] => H+ [cytosol] + AMP [cytosol] + PPi [cytosol] + Hexadecenoyl-CoA [cytosol] | several | 6.2.1.3 | NODE_8_175658_177307 | -
fatty-acid-CoA ligase (octadecanoate transport via vectoral Co-A coupling) | ATP [cytosol] + CoA [cytosol] + H+ [extracellular space] + ocdca [extracellular space] => 2 H+ [cytosol] + AMP [cytosol] + PPi [cytosol] + strcoa [cytosol] | several | 6.2.1.3 | NODE_8_175658_177307 | -
Stearoyl-CoA hydrolase | H2O + strcoa => H+ + CoA + ocdca | cytosol | 3.1.2.2 | - | -
acyl-coenzyme A ligase | ATP + CoA + ocdca => H+ + AMP + PPi + strcoa | cytosol | 6.2.1.3 | NODE_8_175658_177307 | -
fatty-acid-CoA ligase (octadecenoate transport via vectoral Co-A coupling) | ATP [cytosol] + CoA [cytosol] + H+ [extracellular space] + octadecenoate [extracellular space] => H+ [cytosol] + AMP [cytosol] + PPi [cytosol] + Octadecenoyl-CoA [cytosol] | several | 6.2.1.3 | NODE_8_175658_177307 | -
fatty-acid-CoA ligase (hexanoate transport via vectoral Co-A coupling) | ATP [cytosol] + CoA [cytosol] + H+ [extracellular space] + Hexanoate [extracellular space] => 2 H+ [cytosol] + AMP [cytosol] + PPi [cytosol] + Hexanoyl-CoA [cytosol] | several | 6.2.1.3 | NODE_8_175658_177307 | -
fatty-acid-CoA ligase (octanoate transport via vectoral Co-A coupling) | ATP [cytosol] + CoA [cytosol] + H+ [extracellular space] + octanoate [extracellular space] => 2 H+ [cytosol] + AMP [cytosol] + PPi [cytosol] + Octanoyl-CoA [cytosol] | several | 6.2.1.3 | NODE_8_175658_177307 | -
octanoyl-CoA ligase | ATP + CoA + octanoate => H+ + AMP + PPi + Octanoyl-CoA | cytosol | 6.2.1.3 | NODE_8_175658_177307 | -
fatty-acid--CoA ligase (octadecynoate) | ATP + CoA + octadecynoate => AMP + PPi + Octadecynoyl-CoA | cytosol | 6.2.1.3 | NODE_8_175658_177307 | -
fatty-acid--CoA ligase (Iso-C16:1) | ATP + CoA + Fatty acid (Iso-C16:1) <=> H+ + AMP + PPi + Iso-C16:1 CoA | cytosol | 6.2.1.3 | NODE_8_175658_177307 | -
fatty-acid--CoA ligase (anteiso-C17:1) | ATP + CoA + Fatty acid (Anteiso-C17:1) <=> H+ + AMP + PPi + Anteiso-C17:1 CoA | cytosol | 6.2.1.3 | NODE_8_175658_177307 | -
fatty-acid--CoA ligase (Iso-C17:1) | ATP + CoA + Fatty acid (Iso-C17:1) <=> H+ + AMP + PPi + Iso-C17:1 CoA | cytosol | 6.2.1.3 | NODE_8_175658_177307 | -
fatty-acid--CoA ligase (Iso-C14:0) | ATP + CoA + fa1 => AMP + PPi + Iso-C14:0 CoA | cytosol | 6.2.1.3 | NODE_8_175658_177307 | -
fatty-acid--CoA ligase (anteiso-C15:0) | ATP + CoA + fa4 => AMP + PPi + Anteiso-C15:0 CoA | cytosol | 6.2.1.3 | NODE_8_175658_177307 | -
fatty-acid--CoA ligase (Iso-C15:0) | ATP + CoA + fa3 => AMP + PPi + Iso-C15:0 CoA | cytosol | 6.2.1.3 | NODE_8_175658_177307 | -
fatty-acid--CoA ligase (Iso-C16:0) | ATP + CoA + fa6 => AMP + PPi + Iso-C16:0 CoA | cytosol | 6.2.1.3 | NODE_8_175658_177307 | -
fatty-acid--CoA ligase (Iso-C17:0) | ATP + CoA + fa11 => AMP + PPi + Iso-C17:0 CoA | cytosol | 6.2.1.3 | NODE_8_175658_177307 | -
Icosanoyl-CoA hydrolase | H2O + Icosanoyl-CoA => 2 H+ + CoA + Arachidic acid | cytosol | 3.1.2.2 | - | -
Oleoyl-CoA hydrolase | H2O + Oleoyl-CoA => H+ + CoA + Oleate | cytosol | 3.1.2.2 | - | -
acyl coa transferase (c18:1(c9)) | ATP + CoA + Oleate => H+ + AMP + PPi + cis-octadec-9-enoyl-coa | cytosol | 6.2.1.3 | NODE_8_175658_177307 | -
Linoleoyl-CoA hydrolase | H2O + Linoleoyl-CoA => 2 H+ + CoA + Linoleate | cytosol | 3.1.2.2 | - | -
rxn11713 | H2O + alpha-Linolenoyl-CoA => 2 H+ + CoA + Linolenate | cytosol | 3.1.2.2 | - | -
rxn11714 | H2O + (5Z,8Z,11Z,14Z,17Z)-Icosapentaenoyl-CoA => 2 H+ + CoA + Eicosapentaenoic acid | cytosol | 3.1.2.2 | - | -
rxn11715 | H2O + (4Z,7Z,10Z,13Z,16Z,19Z)-Docosahexaenoyl-CoA => 2 H+ + CoA + Docosahexaenoic acid | cytosol | 3.1.2.2 | - | -
rxn11716 | H2O + gamma-Linolenoyl-CoA => 2 H+ + CoA + Gamolenic acid | cytosol | 3.1.2.2 | - | -
rxn11717 | H2O + 8,11,14-Icosatrienoyl-CoA => 2 H+ + CoA + 8,11,14-Icosatrienoate | cytosol | 3.1.2.2 | - | -
rxn11718 | H2O + Arachidonyl-CoA => 2 H+ + CoA + Arachidonate | cytosol | 3.1.2.2 | - | -

Genes: NODE_10_100416_101915, NODE_8_302866_304317, NODE_8_175658_177307, NODE_1_30919_30299, NODE_1_91993_89945

Subsystem: suberin monomers biosynthesis